One subsystem of AGORA 1.03 Porphyromonas uenonis 60-3, a genome-scale metabolic model of Porphyromonas uenonis 60-3: 8 reactions and 8 genes.

reaction | equation | compartment | EC | gene rule | PMID
3-deoxy-D-arabino-heptulosonate 7-phosphate synthetase | D-Erythrose 4-phosphate + H2O + Phosphoenolpyruvate → 2-Dehydro-3-deoxy-D-arabino-heptonate 7-phosphate + phosphate | cytosol | 2.5.1.54 | g.2611.peg.776 | -
3-dehydroquinate synthase | 2-Dehydro-3-deoxy-D-arabino-heptonate 7-phosphate → 3-Dehydroquinate + phosphate | cytosol | 4.2.3.4 | g.2611.peg.480 | -
3-dehydroquinate dehydratase, irreversible | 3-Dehydroquinate → 3-Dehydroshikimate + H2O | cytosol | 4.2.1.10 | g.2611.peg.1420 | -
shikimate dehydrogenase | 3-Dehydroshikimate + H+ + NADPH ⇌ NADP+ + Shikimate | cytosol | 1.1.1.25, 1.1.1.282 | g.2611.peg.662 | -
shikimate kinase | ATP + Shikimate → ADP + H+ + Shikimate 5-phosphate | cytosol | 2.7.1.71 | 596327.3.peg.762 | -
3-phosphoshikimate 1-carboxyvinyltransferase | Phosphoenolpyruvate + Shikimate 5-phosphate ⇌ 5-O-(1-Carboxyvinyl)-3-phosphoshikimate + phosphate | cytosol | 2.5.1.19 | 596327.3.peg.1642 | -
chorismate synthase | 5-O-(1-Carboxyvinyl)-3-phosphoshikimate → chorismate + phosphate | cytosol | 4.2.3.5 | 596327.3.peg.518 | -
chorismate mutase | chorismate → Prephenate | cytosol | 5.4.99.5 | 596327.3.peg.298 | -

Genes: 596327.3.peg.298, 596327.3.peg.518, g.2611.peg.776, g.2611.peg.480, g.2611.peg.1420, 596327.3.peg.1642, g.2611.peg.662, 596327.3.peg.762

Subsystem: Phenylalanine metabolism